A KEGG organism pathway
Organism: Bacillus cereus AH820 (Prokaryotes > Bacteria > Bacilli > Bacillus) (part 1 of 2)
Genes are placed on KEGG's reference pathway by orthology. The organism may not use every step.

Reaction sequence 1:
(1) Malonyl-[acyl-carrier protein] => Malonyl-[acp] methyl ester. S-Adenosyl-L-methionine + Malonyl-[acyl-carrier protein] <=> S-Adenosyl-L-homocysteine + Malonyl-[acp] methyl ester (R09543, EC 2.1.1.197). Catalysed by malonyl-CoA O-methyltransferase: BCAH820_4139.
(2) Malonyl-[acp] methyl ester => 3-Ketoglutaryl-[acp] methyl ester. Malonyl-[acp] methyl ester + Malonyl-[acyl-carrier protein] <=> 3-Ketoglutaryl-[acp] methyl ester + CO2 + Acyl-carrier protein (R10115, EC 2.3.1.179). Catalysed by 3-oxoacyl-[acyl-carrier-protein] synthase II: fabF (BCAH820_1256).
(3) 3-Ketoglutaryl-[acp] methyl ester => 3-Hydroxyglutaryl-[acp] methyl ester. 3-Ketoglutaryl-[acp] methyl ester + NADPH + H+ <=> 3-Hydroxyglutaryl-[acp] methyl ester + NADP+ (R10116, EC 1.1.1.100). Catalysed by 3-oxoacyl-[acyl-carrier protein] reductase: BCAH820_1886, BCAH820_3213, BCAH820_3360, BCAH820_3563, BCAH820_3798, fabG (BCAH820_3865), BCAH820_4742.
(4) 3-Hydroxyglutaryl-[acp] methyl ester => Enoylglutaryl-[acp] methyl ester. 3-Hydroxyglutaryl-[acp] methyl ester <=> Enoylglutaryl-[acp] methyl ester + H2O (R10117, EC 4.2.1.59). Catalysed by 3-hydroxyacyl-[acyl-carrier-protein] dehydratase: BCAH820_2902, fabZ (BCAH820_5357).
(5) Enoylglutaryl-[acp] methyl ester => Glutaryl-[acp] methyl ester. Enoylglutaryl-[acp] methyl ester + NADPH + H+ <=> Glutaryl-[acp] methyl ester + NADP+ (R10118, EC 1.3.1.10). Catalysed by enoyl-[acyl-carrier protein] reductase I: fabI (BCAH820_1300).
(6) Glutaryl-[acp] methyl ester => 3-Ketopimeloyl-[acp] methyl ester. Glutaryl-[acp] methyl ester + Malonyl-[acyl-carrier protein] <=> 3-Ketopimeloyl-[acp] methyl ester + CO2 + Acyl-carrier protein (R10119, EC 2.3.1.179). Catalysed by 3-oxoacyl-[acyl-carrier-protein] synthase II: fabF.
(7) 3-Ketopimeloyl-[acp] methyl ester => 3-Hydroxypimeloyl-[acp] methyl ester. 3-Ketopimeloyl-[acp] methyl ester + NADPH + H+ <=> 3-Hydroxypimeloyl-[acp] methyl ester + NADP+ (R10120, EC 1.1.1.100). Catalysed by 3-oxoacyl-[acyl-carrier protein] reductase: BCAH820_1886, BCAH820_3213, BCAH820_3360, BCAH820_3563, BCAH820_3798, fabG, BCAH820_4742.
(8) 3-Hydroxypimeloyl-[acp] methyl ester => Enoylpimeloyl-[acp] methyl ester. 3-Hydroxypimeloyl-[acp] methyl ester <=> Enoylpimeloyl-[acp] methyl ester + H2O (R10121, EC 4.2.1.59). Catalysed by 3-hydroxyacyl-[acyl-carrier-protein] dehydratase: BCAH820_2902, fabZ.
(9) Enoylpimeloyl-[acp] methyl ester => Pimeloyl-[acyl-carrier protein] methyl ester. Enoylpimeloyl-[acp] methyl ester + NADPH + H+ <=> Pimeloyl-[acyl-carrier protein] methyl ester + NADP+ (R10122, EC 1.3.1.10). Catalysed by enoyl-[acyl-carrier protein] reductase I: fabI.
(10) Pimeloyl-[acyl-carrier protein] methyl ester => Pimeloyl-[acyl-carrier protein]. Pimeloyl-[acyl-carrier protein] methyl ester + H2O <=> Pimeloyl-[acyl-carrier protein] + Methanol (R09725, EC 3.1.1.85). Catalysed by pimeloyl-[acyl-carrier protein] methyl ester esterase: BCAH820_4140.

Reaction sequence 2:
(1) GTP => 2,5-Diamino-6-(5-phospho-D-ribosylamino)pyrimidin-4(3H)-one. GTP + 4 H2O <=> Formate + 2,5-Diamino-6-(5-phospho-D-ribosylamino)pyrimidin-4(3H)-one + 2 Orthophosphate (R00425, EC 3.5.4.25). Catalysed by 3,4-dihydroxy 2-butanone 4-phosphate synthase / GTP cyclohydrolase II: ribBA (BCAH820_4135).
(2) 2,5-Diamino-6-(5-phospho-D-ribosylamino)pyrimidin-4(3H)-one => 5-Amino-6-(5'-phosphoribosylamino)uracil. 2,5-Diamino-6-(5-phospho-D-ribosylamino)pyrimidin-4(3H)-one + H2O <=> 5-Amino-6-(5'-phosphoribosylamino)uracil + Ammonia (R03459, EC 3.5.4.26). Catalysed by diaminohydroxyphosphoribosylaminopyrimidine deaminase / 5-amino-6-(5-phosphoribosylamino)uracil reductase: ribD (BCAH820_4133).
(3) 5-Amino-6-(5'-phosphoribosylamino)uracil => 5-Amino-6-(5'-phospho-D-ribitylamino)uracil. 5-Amino-6-(5'-phospho-D-ribitylamino)uracil + NADP+ <=> 5-Amino-6-(5'-phosphoribosylamino)uracil + NADPH + H+ (R03458, EC 1.1.1.193). Catalysed by diaminohydroxyphosphoribosylaminopyrimidine deaminase / 5-amino-6-(5-phosphoribosylamino)uracil reductase: ribD.
(4) 5-Amino-6-(5'-phospho-D-ribitylamino)uracil => 5-Amino-6-(1-D-ribitylamino)uracil. 5-Amino-6-(5'-phospho-D-ribitylamino)uracil + H2O <=> 5-Amino-6-(1-D-ribitylamino)uracil + Orthophosphate (R07280, EC 3.1.3.104). Catalysed by 5-amino-6-(5-phospho-D-ribitylamino)uracil phosphatase: BCAH820_1248.
(5) New starting compound: D-Ribulose 5-phosphate => L-3,4-Dihydroxybutan-2-one 4-phosphate. D-Ribulose 5-phosphate <=> L-3,4-Dihydroxybutan-2-one 4-phosphate + Formate (R07281, EC 4.1.99.12). Catalysed by 3,4-dihydroxy 2-butanone 4-phosphate synthase / GTP cyclohydrolase II: ribBA.
(6) 5-Amino-6-(1-D-ribitylamino)uracil + L-3,4-Dihydroxybutan-2-one 4-phosphate => 6,7-Dimethyl-8-(D-ribityl)lumazine. 5-Amino-6-(1-D-ribitylamino)uracil + L-3,4-Dihydroxybutan-2-one 4-phosphate <=> 6,7-Dimethyl-8-(D-ribityl)lumazine + 2 H2O + Orthophosphate (R04457, EC 2.5.1.78). Catalysed by 6,7-dimethyl-8-ribityllumazine synthase: ribH (BCAH820_4136).
(7) 6,7-Dimethyl-8-(D-ribityl)lumazine => Riboflavin. 2 6,7-Dimethyl-8-(D-ribityl)lumazine <=> Riboflavin + 5-Amino-6-(1-D-ribitylamino)uracil (R00066, EC 2.5.1.9). Catalysed by riboflavin synthase: ribE (BCAH820_4134).
(8) Riboflavin => FMN. ATP + Riboflavin <=> ADP + FMN (R00549, EC 2.7.1.26). Catalysed by riboflavin kinase / FMN adenylyltransferase: ribF (BCAH820_3820).
(9) FMN => FAD. ATP + FMN <=> Diphosphate + FAD (R00161, EC 2.7.7.2). Catalysed by riboflavin kinase / FMN adenylyltransferase: ribF.

Reaction sequence 3:
(1) Chorismate <=> Isochorismate (R01717, EC 5.4.4.2). Catalysed by menaquinone-specific isochorismate synthase: menF (BCAH820_4969).
(2) Isochorismate => 2-Succinyl-5-enolpyruvyl-6-hydroxy-3-cyclohexene-1-carboxylate. Isochorismate + 2-Oxoglutarate <=> 2-Succinyl-5-enolpyruvyl-6-hydroxy-3-cyclohexene-1-carboxylate + CO2 (R08165, EC 2.2.1.9). Catalysed by 2-succinyl-5-enolpyruvyl-6-hydroxy-3-cyclohexene-1-carboxylate synthase: menD (BCAH820_4968).
(3) 2-Succinyl-5-enolpyruvyl-6-hydroxy-3-cyclohexene-1-carboxylate => (1R,6R)-6-Hydroxy-2-succinylcyclohexa-2,4-diene-1-carboxylate. 2-Succinyl-5-enolpyruvyl-6-hydroxy-3-cyclohexene-1-carboxylate <=> (1R,6R)-6-Hydroxy-2-succinylcyclohexa-2,4-diene-1-carboxylate + Pyruvate (R08166, EC 4.2.99.20). Catalysed by 2-succinyl-6-hydroxy-2,4-cyclohexadiene-1-carboxylate synthase: BCAH820_4967.
(4) (1R,6R)-6-Hydroxy-2-succinylcyclohexa-2,4-diene-1-carboxylate => 2-Succinylbenzoate. 2-Succinylbenzoate + H2O <=> (1R,6R)-6-Hydroxy-2-succinylcyclohexa-2,4-diene-1-carboxylate (R04031, EC 4.2.1.113). Catalysed by o-succinylbenzoate synthase: BCAH820_4964.
(5) 2-Succinylbenzoate => 2-Succinylbenzoyl-CoA. ATP + 2-Succinylbenzoate + CoA <=> AMP + Diphosphate + 2-Succinylbenzoyl-CoA (R04030, EC 6.2.1.26). Catalysed by o-succinylbenzoate---CoA ligase: BCAH820_4965.
(6) 2-Succinylbenzoyl-CoA => 1,4-Dihydroxy-2-naphthoyl-CoA. 2-Succinylbenzoyl-CoA <=> 1,4-Dihydroxy-2-naphthoyl-CoA + H2O (R07263, EC 4.1.3.36). Catalysed by naphthoate synthase: menB (BCAH820_4966).
(7) 1,4-Dihydroxy-2-naphthoyl-CoA => 1,4-Dihydroxy-2-naphthoate. 1,4-Dihydroxy-2-naphthoyl-CoA + H2O <=> 1,4-Dihydroxy-2-naphthoate + CoA (R07262, EC 3.1.2.28). Catalysed by 1,4-dihydroxy-2-naphthoyl-CoA hydrolase: BCAH820_5026.
(8) 1,4-Dihydroxy-2-naphthoate + all-trans-Polyprenyl diphosphate => Demethylmenaquinol. all-trans-Polyprenyl diphosphate + 1,4-Dihydroxy-2-naphthoate <=> Demethylmenaquinol + Diphosphate + CO2 (R10757, EC 2.5.1.74). Catalysed by 1,4-dihydroxy-2-naphthoate polyprenyltransferase: BCAH820_3193, BCAH820_4970.
(9) Demethylmenaquinol => Menaquinol. Demethylmenaquinol + S-Adenosyl-L-methionine <=> Menaquinol + S-Adenosyl-L-homocysteine (R09736, EC 2.1.1.163). Catalysed by demethylmenaquinone methyltransferase / 2-methoxy-6-polyprenyl-1,4-benzoquinol methylase: menG (BCAH820_1607).

Reaction sequence 4:
(1) L-Glutamyl-tRNA(Glu) => (S)-4-Amino-5-oxopentanoate. L-Glutamyl-tRNA(Glu) + NADPH + H+ <=> (S)-4-Amino-5-oxopentanoate + tRNA(Glu) + NADP+ (R04109, EC 1.2.1.70). Catalysed by glutamyl-tRNA reductase: hemA (BCAH820_4553).
(2) (S)-4-Amino-5-oxopentanoate => 5-Aminolevulinate. 5-Aminolevulinate <=> (S)-4-Amino-5-oxopentanoate (R02272, EC 5.4.3.8). Catalysed by glutamate-1-semialdehyde 2,1-aminomutase: hemL1 (BCAH820_0514), hemL2 (BCAH820_4548).
(3) 5-Aminolevulinate => Porphobilinogen. 2 5-Aminolevulinate <=> Porphobilinogen + 2 H2O (R00036, EC 4.2.1.24). Catalysed by porphobilinogen synthase: hemB (BCAH820_4549).
(4) Porphobilinogen => Hydroxymethylbilane. 4 Porphobilinogen + H2O <=> Hydroxymethylbilane + 4 Ammonia (R00084, EC 2.5.1.61). Catalysed by hydroxymethylbilane synthase: hemC (BCAH820_4551).
(5) Hydroxymethylbilane => Uroporphyrinogen III. Hydroxymethylbilane <=> Uroporphyrinogen III + H2O (R03165, EC 4.2.1.75). Catalysed by uroporphyrinogen-III synthase: hemD (BCAH820_4550); uroporphyrinogen III methyltransferase / synthase: BCAH820_2175.
(6) Uroporphyrinogen III => Coproporphyrinogen III. Uroporphyrinogen III <=> Coproporphyrinogen III + 4 CO2 (R03197, EC 4.1.1.37). Catalysed by uroporphyrinogen decarboxylase: hemE (BCAH820_1152).
(7) Coproporphyrinogen III => Coproporphyrin III. Coproporphyrinogen III + 3 Oxygen <=> Coproporphyrin III + 3 Hydrogen peroxide (R04178, EC 1.3.3.15). Catalysed by protoporphyrinogen/coproporphyrinogen III oxidase: hemY1 (BCAH820_1154), hemY2 (BCAH820_2436).
(8) Coproporphyrin III => Fe-coproporphyrin III. Fe-coproporphyrin III + 2 H+ <=> Coproporphyrin III + Fe2+ (R11329, EC 4.99.1.9). Catalysed by protoporphyrin/coproporphyrin ferrochelatase: hemH1 (BCAH820_1153), hemH2 (BCAH820_1235).
(9) Fe-coproporphyrin III => Heme. Fe-coproporphyrin III + 2 Hydrogen peroxide <=> Heme + 2 CO2 + 4 H2O (R11522, EC 1.3.98.5). Catalysed by hydrogen peroxide-dependent heme synthase: BCAH820_5483.

Reaction sequence 5 (genes listed for only part of it):
(1) GTP => Formamidopyrimidine nucleoside triphosphate. GTP + H2O <=> Formamidopyrimidine nucleoside triphosphate (R00428, EC 3.5.4.16). Catalysed by GTP cyclohydrolase IA: mtrA (BCAH820_1605).
(2) Formamidopyrimidine nucleoside triphosphate => 2,5-Diaminopyrimidine nucleoside triphosphate. Formamidopyrimidine nucleoside triphosphate + H2O <=> 2,5-Diaminopyrimidine nucleoside triphosphate + Formate (R05046, EC 3.5.4.16). Catalysed by GTP cyclohydrolase IA: mtrA.
(3) 2,5-Diaminopyrimidine nucleoside triphosphate <=> 2,5-Diamino-6-(5'-triphosphoryl-3',4'-trihydroxy-2'-oxopentyl)-amino-4-oxopyrimidine (R05048, EC 3.5.4.16). Catalysed by GTP cyclohydrolase IA: mtrA.
(4) 2,5-Diamino-6-(5'-triphosphoryl-3',4'-trihydroxy-2'-oxopentyl)-amino-4-oxopyrimidine => 7,8-Dihydroneopterin 3'-triphosphate. 7,8-Dihydroneopterin 3'-triphosphate + H2O <=> 2,5-Diamino-6-(5'-triphosphoryl-3',4'-trihydroxy-2'-oxopentyl)-amino-4-oxopyrimidine (R04639, EC 3.5.4.16). Catalysed by GTP cyclohydrolase IA: mtrA.
(5) 7,8-Dihydroneopterin 3'-triphosphate => Dihydroneopterin phosphate. 7,8-Dihydroneopterin 3'-triphosphate + H2O <=> Dihydroneopterin phosphate + Diphosphate (R04638, EC 3.6.1.67). Catalysed by dihydroneopterin triphosphate diphosphatase: BCAH820_2727.
(6) Dihydroneopterin phosphate => 7,8-Dihydroneopterin. Reaction R04621. No gene is listed for this step.
- Alternative to steps 5-6: 7,8-Dihydroneopterin 3'-triphosphate => 7,8-Dihydroneopterin. 7,8-Dihydroneopterin 3'-triphosphate + 3 H2O <=> 7,8-Dihydroneopterin + 3 Orthophosphate (R04620, EC 3.1.3.1). Catalysed by alkaline phosphatase: BCAH820_2999, BCAH820_4426.
(7) 7,8-Dihydroneopterin => 6-(Hydroxymethyl)-7,8-dihydropterin. 7,8-Dihydroneopterin <=> Glycolaldehyde + 6-(Hydroxymethyl)-7,8-dihydropterin (R03504, EC 4.1.2.25). Catalysed by 7,8-dihydroneopterin aldolase/epimerase/oxygenase: folB (BCAH820_0081).
(8) 6-(Hydroxymethyl)-7,8-dihydropterin => 6-Hydroxymethyl-7,8-dihydropterin diphosphate. ATP + 6-(Hydroxymethyl)-7,8-dihydropterin <=> AMP + 6-Hydroxymethyl-7,8-dihydropterin diphosphate (R03503, EC 2.7.6.3). Catalysed by 2-amino-4-hydroxy-6-hydroxymethyldihydropteridine diphosphokinase: folK (BCAH820_0082).
(9) From the product of step 7: 6-(Hydroxymethyl)-7,8-dihydropterin => Dihydropteroate. 6-(Hydroxymethyl)-7,8-dihydropterin + 4-Aminobenzoate <=> Dihydropteroate + H2O (R03066, EC 2.5.1.15). Catalysed by dihydropteroate synthase: folP (BCAH820_0080).
(10) From the product of step 8: 6-Hydroxymethyl-7,8-dihydropterin diphosphate => Dihydropteroate. 6-Hydroxymethyl-7,8-dihydropterin diphosphate + 4-Aminobenzoate <=> Diphosphate + Dihydropteroate (R03067, EC 2.5.1.15). Catalysed by dihydropteroate synthase: folP.
(11) Dihydropteroate => Dihydrofolate. ATP + Dihydropteroate + L-Glutamate <=> ADP + Orthophosphate + Dihydrofolate (R02237, EC 6.3.2.12, 6.3.2.17). Catalysed by dihydrofolate synthase / folylpolyglutamate synthase: folC (BCAH820_4544).
(12) Dihydrofolate <=> Tetrahydrofolate. Tetrahydrofolate + NAD+ <=> Dihydrofolate + NADH + H+ (R00936, EC 1.5.1.3). Catalysed by dihydrofolate reductase: dfrA (BCAH820_2264). Alternatively: Tetrahydrofolate + NADP+ <=> Dihydrofolate + NADPH + H+ (R00939, EC 1.5.1.3). Catalysed by dihydrofolate reductase: dfrA.

Reaction sequence 6:
(1) L-Glutamyl-tRNA(Glu) => (S)-4-Amino-5-oxopentanoate. Reaction R04109 (hemA), as in step 1 of reaction sequence 4.
(2) (S)-4-Amino-5-oxopentanoate => 5-Aminolevulinate. Reaction R02272 (hemL1, hemL2), as in step 2 of reaction sequence 4.
(3) 5-Aminolevulinate => Porphobilinogen. Reaction R00036 (hemB), as in step 3 of reaction sequence 4.
(4) Porphobilinogen => Hydroxymethylbilane. Reaction R00084 (hemC), as in step 4 of reaction sequence 4.
(5) Hydroxymethylbilane => Uroporphyrinogen III. Reaction R03165 (hemD, BCAH820_2175), as in step 5 of reaction sequence 4.
(6) Uroporphyrinogen III => Precorrin 2. 2 S-Adenosyl-L-methionine + Uroporphyrinogen III <=> 2 S-Adenosyl-L-homocysteine + Precorrin 2 (R03194, EC 2.1.1.107). Catalysed by uroporphyrin-III C-methyltransferase: cysG (BCAH820_1517); uroporphyrinogen III methyltransferase / synthase: BCAH820_2175.
(7) Precorrin 2 => Sirohydrochlorin. Precorrin 2 + NAD+ <=> Sirohydrochlorin + NADH + H+ (R03947, EC 1.3.1.76). Catalysed by precorrin-2 dehydrogenase: BCAH820_1519, BCAH820_2173.
(8) Sirohydrochlorin => Siroheme. Siroheme + 2 H+ <=> Fe2+ + Sirohydrochlorin (R02864, EC 4.99.1.4). Catalysed by sirohydrochlorin ferrochelatase: BCAH820_1518.

Reaction sequence 7:
(1) UMP <=> UDP. ATP + UMP <=> ADP + UDP (R00158, EC 2.7.4.22). Catalysed by uridylate kinase: pyrH1 (BCAH820_1845), pyrH2 (BCAH820_3837).
(2) UDP <=> UTP. ATP + UDP <=> ADP + UTP (R00156, EC 2.7.4.6). Catalysed by nucleoside-diphosphate kinase: BCAH820_1609.
(3) UTP => CTP. ATP + UTP + Ammonia <=> ADP + Orthophosphate + CTP (R00571, EC 6.3.4.2). Catalysed by CTP synthase: pyrG (BCAH820_5431). Alternatively: ATP + UTP + L-Glutamine + H2O <=> ADP + Orthophosphate + CTP + L-Glutamate (R00573, EC 6.3.4.2). Catalysed by CTP synthase: pyrG.
(4) CTP <=> CDP. ATP + CDP <=> ADP + CTP (R00570, EC 2.7.4.6). Catalysed by nucleoside-diphosphate kinase: BCAH820_1609.

Reaction sequence 8:
(1) L-Aspartate => Iminoaspartate. L-Aspartate + Oxygen <=> Iminoaspartate + Hydrogen peroxide (R00481, EC 1.4.3.16). Catalysed by L-aspartate oxidase: nadB (BCAH820_4510).
(2) Iminoaspartate => Quinolinate. Quinolinate + 2 H2O + Orthophosphate <=> Iminoaspartate + Glycerone phosphate (R04292, EC 2.5.1.72). Catalysed by quinolinate synthase: nadA (BCAH820_4508).
(3) Quinolinate => Nicotinate D-ribonucleotide. Nicotinate D-ribonucleotide + Diphosphate + CO2 <=> Quinolinate + 5-Phospho-alpha-D-ribose 1-diphosphate (R03348, EC 2.4.2.19). Catalysed by nicotinate-nucleotide pyrophosphorylase (carboxylating): nadC (BCAH820_4509).
(4) Nicotinate D-ribonucleotide => Deamino-NAD+. ATP + Nicotinate D-ribonucleotide <=> Diphosphate + Deamino-NAD+ (R03005, EC 2.7.7.18). Catalysed by nicotinate-nucleotide adenylyltransferase: nadD (BCAH820_4354).
(5) Deamino-NAD+ => NAD+. ATP + Deamino-NAD+ + Ammonia <=> AMP + Diphosphate + NAD+ (R00189, EC 6.3.1.5). Catalysed by NAD+ synthase: nadE (BCAH820_2031).

Reaction sequence 9:
(1) L-Valine <=> 3-Methyl-2-oxobutanoic acid. L-Valine + 2-Oxoglutarate <=> 3-Methyl-2-oxobutanoic acid + L-Glutamate (R01214, EC 2.6.1.42). Catalysed by branched-chain amino acid aminotransferase: ilvE1 (BCAH820_1487), ilvE2 (BCAH820_1887).
(2) 3-Methyl-2-oxobutanoic acid => 2-Dehydropantoate. 5,10-Methylenetetrahydrofolate + 3-Methyl-2-oxobutanoic acid + H2O <=> Tetrahydrofolate + 2-Dehydropantoate (R01226, EC 2.1.2.11). Catalysed by 3-methyl-2-oxobutanoate hydroxymethyltransferase: panB (BCAH820_1633).
(3) 2-Dehydropantoate => (R)-Pantoate. (R)-Pantoate + NADP+ <=> 2-Dehydropantoate + NADPH + H+ (R02472, EC 1.1.1.169). Catalysed by 2-dehydropantoate 2-reductase: panE1 (BCAH820_1918), panE2 (BCAH820_3935).
(4) New starting compound: L-Aspartate => beta-Alanine. L-Aspartate <=> beta-Alanine + CO2 (R00489, EC 4.1.1.11). Catalysed by aspartate 1-decarboxylase: panD (BCAH820_1635).
(5) (R)-Pantoate + beta-Alanine => Pantothenate. ATP + (R)-Pantoate + beta-Alanine <=> AMP + Diphosphate + Pantothenate (R02473, EC 6.3.2.1). Catalysed by pantoate--beta-alanine ligase: panC (BCAH820_1634).

Reaction sequence 10:
(1) Pantothenate => D-4'-Phosphopantothenate. ATP + Pantothenate <=> ADP + D-4'-Phosphopantothenate (R03018, EC 2.7.1.33). Catalysed by type III pantothenate kinase: coaX (BCAH820_0074); type II pantothenate kinase: coaA (BCAH820_2903).
(2) D-4'-Phosphopantothenate => (R)-4'-Phosphopantothenoyl-L-cysteine. CTP + D-4'-Phosphopantothenate + L-Cysteine <=> CMP + Diphosphate + (R)-4'-Phosphopantothenoyl-L-cysteine (R04231, EC 6.3.2.5). Catalysed by phosphopantothenoylcysteine decarboxylase / phosphopantothenate---cysteine ligase: coaBC (BCAH820_3883).
(3) (R)-4'-Phosphopantothenoyl-L-cysteine => Pantetheine 4'-phosphate. (R)-4'-Phosphopantothenoyl-L-cysteine <=> Pantetheine 4'-phosphate + CO2 (R03269, EC 4.1.1.36). Catalysed by phosphopantothenoylcysteine decarboxylase / phosphopantothenate---cysteine ligase: coaBC.
(4) Pantetheine 4'-phosphate => Dephospho-CoA. ATP + Pantetheine 4'-phosphate <=> Diphosphate + Dephospho-CoA (R03035, EC 2.7.7.3). Catalysed by pantetheine-phosphate adenylyltransferase: coaD (BCAH820_3943).
(5) Dephospho-CoA => CoA. ATP + Dephospho-CoA <=> ADP + CoA (R00130, EC 2.7.1.24). Catalysed by dephospho-CoA kinase: BCAH820_4699.

Reaction sequence 11:
(1) Pimeloyl-[acyl-carrier protein] => 8-Amino-7-oxononanoate. Pimeloyl-[acyl-carrier protein] + L-Alanine <=> 8-Amino-7-oxononanoate + Acyl-carrier protein + CO2 (R10124, EC 2.3.1.47). Catalysed by 8-amino-7-oxononanoate synthase: bioF (BCAH820_4141).
(2) New starting compound: Pimeloyl-CoA => 8-Amino-7-oxononanoate. Pimeloyl-CoA + L-Alanine <=> 8-Amino-7-oxononanoate + CoA + CO2 (R03210, EC 2.3.1.47). Catalysed by 8-amino-7-oxononanoate synthase: bioF.
(3) 8-Amino-7-oxononanoate => 7,8-Diaminononanoate. S-Adenosyl-L-methionine + 8-Amino-7-oxononanoate <=> S-Adenosyl-4-methylthio-2-oxobutanoate + 7,8-Diaminononanoate (R03231, EC 2.6.1.62). Catalysed by adenosylmethionine---8-amino-7-oxononanoate aminotransferase: bioA (BCAH820_4143).
(4) 7,8-Diaminononanoate => Dethiobiotin. ATP + 7,8-Diaminononanoate + CO2 <=> ADP + Orthophosphate + Dethiobiotin (R03182, EC 6.3.3.3). Catalysed by dethiobiotin synthetase: bioD (BCAH820_4142).
(5) Dethiobiotin => Biotin. Dethiobiotin + Sulfur donor + 2 S-Adenosyl-L-methionine + 2 e- + 2 H+ <=> Biotin + 2 L-Methionine + 2 5'-Deoxyadenosine (R01078, EC 2.8.1.6). Catalysed by biotin synthase: bioB (BCAH820_4138).

Reaction sequence 12:
(1) GTP => (8S)-3',8-Cyclo-7,8-dihydroguanosine 5'-triphosphate. GTP + S-Adenosyl-L-methionine + Reduced acceptor <=> (8S)-3',8-Cyclo-7,8-dihydroguanosine 5'-triphosphate + 5'-Deoxyadenosine + L-Methionine + Acceptor (R09394, EC 4.1.99.22). Catalysed by GTP 3',8-cyclase: narA1 (BCAH820_2166), narA2 (BCAH820_3577), BCAH820_4843.
(2) (8S)-3',8-Cyclo-7,8-dihydroguanosine 5'-triphosphate => Precursor Z. (8S)-3',8-Cyclo-7,8-dihydroguanosine 5'-triphosphate + H2O <=> Precursor Z + Diphosphate (R11372, EC 4.6.1.17). Catalysed by cyclic pyranopterin monophosphate synthase: moaC (BCAH820_4841).

The pathway described above: Biosynthesis of cofactors - Bacillus cereus AH820
KEGG pathway bcu01240
Class: Pathway map
